# Mycolic acid biosynthesis - Enterobacter sp. AN-K1
KEGG pathway enk00074
Organism: Enterobacter sp. AN-K1 (Prokaryotes > Bacteria > Enterobacteria > Enterobacter)
Derived from the reference map by orthology, which does not show that the pathway is active here.
Class: Metabolism > Lipid metabolism

Reactions
  Malonyl-CoA + Acyl-carrier protein => Malonyl-[acyl-carrier protein]. Malonyl-CoA + Acyl-carrier protein <=> CoA + Malonyl-[acyl-carrier protein] (R01626, EC 2.3.1.39). Catalysed by [acyl-carrier-protein] S-malonyltransferase: fabD (LOC22_18975).
  Apo-[acyl-carrier protein] => Acyl-carrier protein. CoA + Apo-[acyl-carrier protein] <=> Adenosine 3',5'-bisphosphate + Acyl-carrier protein (R01625, EC 2.7.8.7). Catalysed by holo-[acyl-carrier protein] synthase: acpS (LOC22_04570); enterobactin synthetase component D / holo-[acyl-carrier protein] synthase: entD (LOC22_16485).
